Transport, periplasmatic in Escherichia coli O104 H4 str 11 4632 C2 (part 1 of 5)
Subsystem of AGORA2 Escherichia coli O104 H4 str 11 4632 C2, a genome-scale metabolic model of Escherichia coli O104 H4 str 11 4632 C2, version 2.01. It holds 1159 reactions.

1. 1,5-Diaminopentane diffusion extracellular to periplasm
   1,5-Diaminopentane [extracellular space] <-> 1,5-Diaminopentane [periplasm]

2. Lysine/Cadaverine antiporter, periplasmatic
   1,5-Diaminopentane [cytosol] + H+ [periplasm] + L-lysine [periplasm] <-> 1,5-Diaminopentane [periplasm] + H+ [cytosol] + L-lysine [cytosol]

3. L-lysine reversible transport via proton symport, periplasmatic
   H+ [periplasm] + L-lysine [periplasm] <-> H+ [cytosol] + L-lysine [cytosol]

4. L-lysine transport out via proton antiport (cytoplasm to extracellular), periplasmatic
   H+ [periplasm] + L-lysine [cytosol] -> H+ [cytosol] + L-lysine [periplasm]

5. L-lysine diffusion extracellular to periplasm
   L-lysine [extracellular space] <-> L-lysine [periplasm]

6. 1,5-Diaminopentane (cadaverine) export, periplasmatic
   1,5-Diaminopentane [cytosol] -> 1,5-Diaminopentane [periplasm]

7. 1-hydroxy S-ibuprofen-glucuronide diffusion extracellular to periplasm
   1-hydroxy S-ibuprofen-glucuronide [extracellular space] <-> 1-hydroxy S-ibuprofen-glucuronide [periplasm]

8. Glucuronate transport in via proton symport (in),1-hydroxy S-ibuprofen-glucuronide, periplasmatic
   1-hydroxy S-ibuprofen-glucuronide [periplasm] + H+ [periplasm] -> 1-hydroxy S-ibuprofen-glucuronide [cytosol] + H+ [cytosol]

9. beta-glucuronidase reaction product export,1-hydroxy S-ibuprofen, periplasmatic
   1-hydroxy S-ibuprofen [cytosol] -> 1-hydroxy S-ibuprofen [periplasm]

10. 1-hydroxy S-ibuprofen diffusion extracellular to periplasm
   1-hydroxy S-ibuprofen [extracellular space] <-> 1-hydroxy S-ibuprofen [periplasm]

11. 1-OH-midazolam-glucuronide diffusion extracellular to periplasm
   1-OH-midazolam-glucuronide [extracellular space] <-> 1-OH-midazolam-glucuronide [periplasm]

12. Glucuronate transport in via proton symport 1-OH-midazolam-glucuronide, periplasmatic
   1-OH-midazolam-glucuronide [periplasm] + H+ [periplasm] -> 1-OH-midazolam-glucuronide [cytosol] + H+ [cytosol]

13. beta-glucuronidase reaction product export 1-OH-midazolam, periplasmatic
   1-OH-midazolam [cytosol] -> 1-OH-midazolam [periplasm]

14. 1-OH-midazolam diffusion extracellular to periplasm
   1-OH-midazolam [extracellular space] <-> 1-OH-midazolam [periplasm]

15. 2-Dehydro-3-deoxy-D-gluconate diffusion extracellular to periplasm
   2-Dehydro-3-deoxy-D-gluconate [extracellular space] <-> 2-Dehydro-3-deoxy-D-gluconate [periplasm]

16. 2-dehydro-3-deoxy-D-gluconate transport via proton symport, reversible, periplasmatic
   2-Dehydro-3-deoxy-D-gluconate [periplasm] + H+ [periplasm] <-> 2-Dehydro-3-deoxy-D-gluconate [cytosol] + H+ [cytosol]

17. 2-Demethylmenaquinone 8 diffusion extracellular to periplasm
   2-Demethylmenaquinone 8 [extracellular space] <-> 2-Demethylmenaquinone 8 [periplasm]

18. 2-Demethylmenaquinone 8 uptake via ABC transporter, periplasmatic
   2-Demethylmenaquinone 8 [periplasm] + ATP [cytosol] + H2O [cytosol] -> 2-Demethylmenaquinone 8 [cytosol] + ADP [cytosol] + H+ [cytosol] + phosphate [cytosol]

19. 2-hydroxy-atorvastatin-acyl-glucuronide diffusion extracellular to periplasm
   2-hydroxy-atorvastatin-acyl-glucuronide [extracellular space] <-> 2-hydroxy-atorvastatin-acyl-glucuronide [periplasm]

20. Glucuronate transport in via proton symport 2-hydroxy-atorvastatin-acyl-glucuronide, periplasmatic
   2-hydroxy-atorvastatin-acyl-glucuronide [periplasm] + H+ [periplasm] -> 2-hydroxy-atorvastatin-acyl-glucuronide [cytosol] + H+ [cytosol]

21. beta-glucuronidase reaction product export 2-hydroxy-atorvastatin-acid / ortho-hydroxy-atorvastatin acid, periplasmatic
   2-hydroxy-atorvastatin-acid / ortho-hydroxy-atorvastatin acid [cytosol] -> 2-hydroxy-atorvastatin-acid / ortho-hydroxy-atorvastatin acid [periplasm]

22. 2-hydroxy-atorvastatin-acid / ortho-hydroxy-atorvastatin acid diffusion extracellular to periplasm
   2-hydroxy-atorvastatin-acid / ortho-hydroxy-atorvastatin acid [extracellular space] <-> 2-hydroxy-atorvastatin-acid / ortho-hydroxy-atorvastatin acid [periplasm]

23. 2-hydroxy-atorvastatin-lactone-glucuronide diffusion extracellular to periplasm
   2-hydroxy-atorvastatin-lactone-glucuronide [extracellular space] <-> 2-hydroxy-atorvastatin-lactone-glucuronide [periplasm]

24. Glucuronate transport in via proton symport 2-hydroxy-atorvastatin-lactone-glucuronide, periplasmatic
   2-hydroxy-atorvastatin-lactone-glucuronide [periplasm] + H+ [periplasm] -> 2-hydroxy-atorvastatin-lactone-glucuronide [cytosol] + H+ [cytosol]

25. beta-glucuronidase reaction product export 2-hydroxy-atorvastatin-lactone / ortho-hydroxy-atorvastatin lactone, periplasmatic
   2-hydroxy-atorvastatin-lactone / ortho-hydroxy-atorvastatin lactone [cytosol] -> 2-hydroxy-atorvastatin-lactone / ortho-hydroxy-atorvastatin lactone [periplasm]

26. 2-hydroxy-atorvastatin-lactone / ortho-hydroxy-atorvastatin lactone diffusion extracellular to periplasm
   2-hydroxy-atorvastatin-lactone / ortho-hydroxy-atorvastatin lactone [extracellular space] <-> 2-hydroxy-atorvastatin-lactone / ortho-hydroxy-atorvastatin lactone [periplasm]

27. 2-hydroxy S-ibuprofen-glucuronide diffusion extracellular to periplasm
   2-hydroxy S-ibuprofen-glucuronide [extracellular space] <-> 2-hydroxy S-ibuprofen-glucuronide [periplasm]

28. Glucuronate transport in via proton symport (in),2-hydroxy S-ibuprofen-glucuronide, periplasmatic
   2-hydroxy S-ibuprofen-glucuronide [periplasm] + H+ [periplasm] -> 2-hydroxy S-ibuprofen-glucuronide [cytosol] + H+ [cytosol]

29. beta-glucuronidase reaction product export,2-hydroxy-S-ibuprofen, periplasmatic
   2-hydroxy-S-ibuprofen [cytosol] -> 2-hydroxy-S-ibuprofen [periplasm]

30. 2-hydroxy-S-ibuprofen diffusion extracellular to periplasm
   2-hydroxy-S-ibuprofen [extracellular space] <-> 2-hydroxy-S-ibuprofen [periplasm]

31. 2-Oxobutanoate diffusion extracellular to periplasm
   2-Oxobutanoate [extracellular space] <-> 2-Oxobutanoate [periplasm]

32. 2-Oxobutanoate transport via proton symport, reversible, periplasmatic
   2-Oxobutanoate [periplasm] + H+ [periplasm] <-> 2-Oxobutanoate [cytosol] + H+ [cytosol]

33. 2-Hydroxy Carbamazepine Glucuronide diffusion extracellular to periplasm
   2-Hydroxy Carbamazepine Glucuronide [extracellular space] <-> 2-Hydroxy Carbamazepine Glucuronide [periplasm]

34. Glucuronate transport in via proton symport 2-Hydroxy Carbamazepine Glucuronide, periplasmatic
   2-Hydroxy Carbamazepine Glucuronide [periplasm] + H+ [periplasm] -> 2-Hydroxy Carbamazepine Glucuronide [cytosol] + H+ [cytosol]

35. beta-glucuronidase reaction product export 2-Hydroxycarbamazepine, periplasmatic
   2-Hydroxycarbamazepine [cytosol] -> 2-Hydroxycarbamazepine [periplasm]

36. 2-Hydroxycarbamazepine diffusion extracellular to periplasm
   2-Hydroxycarbamazepine [extracellular space] <-> 2-Hydroxycarbamazepine [periplasm]

37. 2-Hydroxymetronidazole Glucuronide diffusion extracellular to periplasm
   2-Hydroxymetronidazole Glucuronide [extracellular space] <-> 2-Hydroxymetronidazole Glucuronide [periplasm]

38. Glucuronate transport in via proton symport 2-Hydroxymetronidazole Glucuronide, periplasmatic
   2-Hydroxymetronidazole Glucuronide [periplasm] + H+ [periplasm] -> 2-Hydroxymetronidazole Glucuronide [cytosol] + H+ [cytosol]

39. beta-glucuronidase reaction product export 2-Hydroxymetronidazole, periplasmatic
   2-Hydroxymetronidazole [cytosol] -> 2-Hydroxymetronidazole [periplasm]

40. 2-Hydroxymetronidazole diffusion extracellular to periplasm
   2-Hydroxymetronidazole [extracellular space] <-> 2-Hydroxymetronidazole [periplasm]

41. L-dopa diffusion extracellular to periplasm
   L-dopa [extracellular space] <-> L-dopa [periplasm]

42. L-Dopa/Dopamine antiport, periplasmatic
   L-dopa [periplasm] + Dopamine [cytosol] <-> L-dopa [cytosol] + Dopamine [periplasm]

43. Dopamine diffusion extracellular to periplasm
   Dopamine [extracellular space] <-> Dopamine [periplasm]

44. 3-hydroxy S-ibuprofen-glucuronide diffusion extracellular to periplasm
   3-hydroxy S-ibuprofen-glucuronide [extracellular space] <-> 3-hydroxy S-ibuprofen-glucuronide [periplasm]

45. Glucuronate transport in via proton symport (in),3-hydroxy S-ibuprofen-glucuronide, periplasmatic
   3-hydroxy S-ibuprofen-glucuronide [periplasm] + H+ [periplasm] -> 3-hydroxy S-ibuprofen-glucuronide [cytosol] + H+ [cytosol]

46. beta-glucuronidase reaction product export,3-hydroxy S-ibuprofen, periplasmatic
   3-hydroxy S-ibuprofen [cytosol] -> 3-hydroxy S-ibuprofen [periplasm]

47. 3-hydroxy S-ibuprofen diffusion extracellular to periplasm
   3-hydroxy S-ibuprofen [extracellular space] <-> 3-hydroxy S-ibuprofen [periplasm]

48. beta-glucuronidase reaction product export 3-methoxy-acetaminophen, periplasmatic
   3-methoxy-acetaminophen [cytosol] -> 3-methoxy-acetaminophen [periplasm]

49. 3-methoxy-acetaminophen diffusion extracellular to periplasm
   3-methoxy-acetaminophen [extracellular space] <-> 3-methoxy-acetaminophen [periplasm]

50. 3-Hydroxy Carbamazepine Glucuronide diffusion extracellular to periplasm
   3-Hydroxy Carbamazepine Glucuronide [extracellular space] <-> 3-Hydroxy Carbamazepine Glucuronide [periplasm]

51. Glucuronate transport in via proton symport 3-Hydroxy Carbamazepine Glucuronide, periplasmatic
   3-Hydroxy Carbamazepine Glucuronide [periplasm] + H+ [periplasm] -> 3-Hydroxy Carbamazepine Glucuronide [cytosol] + H+ [cytosol]

52. beta-glucuronidase reaction product export 3-Hydroxycarbamazepine, periplasmatic
   3-Hydroxycarbamazepine [cytosol] -> 3-Hydroxycarbamazepine [periplasm]

53. 3-Hydroxycarbamazepine diffusion extracellular to periplasm
   3-Hydroxycarbamazepine [extracellular space] <-> 3-Hydroxycarbamazepine [periplasm]

54. 3-Hydroxydesloratadine Glucuronide diffusion extracellular to periplasm
   3-Hydroxydesloratadine Glucuronide [extracellular space] <-> 3-Hydroxydesloratadine Glucuronide [periplasm]

55. Glucuronate transport in via proton symport 3-Hydroxydesloratadine Glucuronide, periplasmatic
   3-Hydroxydesloratadine Glucuronide [periplasm] + H+ [periplasm] -> 3-Hydroxydesloratadine Glucuronide [cytosol] + H+ [cytosol]

56. beta-glucuronidase reaction product export 3-Hydroxydesloratadine, periplasmatic
   3-Hydroxydesloratadine [cytosol] -> 3-Hydroxydesloratadine [periplasm]

57. 3-Hydroxydesloratadine diffusion extracellular to periplasm
   3-Hydroxydesloratadine [extracellular space] <-> 3-Hydroxydesloratadine [periplasm]

58. 3-Hydroxy N-Desethylamiodarone Glucuronide (3-Hydroxy_MDEA_Glc) (M15) diffusion extracellular to periplasm
   3-Hydroxy N-Desethylamiodarone Glucuronide (3-Hydroxy_MDEA_Glc) (M15) [extracellular space] <-> 3-Hydroxy N-Desethylamiodarone Glucuronide (3-Hydroxy_MDEA_Glc) (M15) [periplasm]

59. Glucuronate transport in via proton symport 3-Hydroxy N-Desethylamiodarone Glucuronide (3-Hydroxy_MDEA_Glc) (M15), periplasmatic
   3-Hydroxy N-Desethylamiodarone Glucuronide (3-Hydroxy_MDEA_Glc) (M15) [periplasm] + H+ [periplasm] -> 3-Hydroxy N-Desethylamiodarone Glucuronide (3-Hydroxy_MDEA_Glc) (M15) [cytosol] + H+ [cytosol]

60. beta-glucuronidase reaction product export 3-Hydroxy N-Desethylamiodarone (3-Hydroxy_MDEA) (M8), periplasmatic
   3-Hydroxy N-Desethylamiodarone (3-Hydroxy_MDEA) (M8) [cytosol] -> 3-Hydroxy N-Desethylamiodarone (3-Hydroxy_MDEA) (M8) [periplasm]

61. 3-Hydroxy N-Desethylamiodarone (3-Hydroxy_MDEA) (M8) diffusion extracellular to periplasm
   3-Hydroxy N-Desethylamiodarone (3-Hydroxy_MDEA) (M8) [extracellular space] <-> 3-Hydroxy N-Desethylamiodarone (3-Hydroxy_MDEA) (M8) [periplasm]

62. 3-Hydroxymorphinan O-Glucuronide diffusion extracellular to periplasm
   3-Hydroxymorphinan O-Glucuronide [extracellular space] <-> 3-Hydroxymorphinan O-Glucuronide [periplasm]

63. Glucuronate transport in via proton symport 3-Hydroxymorphinan O-Glucuronide, periplasmatic
   3-Hydroxymorphinan O-Glucuronide [periplasm] + H+ [periplasm] -> 3-Hydroxymorphinan O-Glucuronide [cytosol] + H+ [cytosol]

64. beta-glucuronidase reaction product export 3-Hydroxymorphinan, periplasmatic
   3-Hydroxymorphinan [cytosol] -> 3-Hydroxymorphinan [periplasm]

65. 3-Hydroxymorphinan diffusion extracellular to periplasm
   3-Hydroxymorphinan [extracellular space] <-> 3-Hydroxymorphinan [periplasm]

66. 4-Aminobutanoate diffusion extracellular to periplasm
   4-Aminobutanoate [extracellular space] <-> 4-Aminobutanoate [periplasm]

67. 4-aminobutyrate reversible transport in via proton symport, irreversible, periplasmatic
   4-Aminobutanoate [periplasm] + H+ [periplasm] -> 4-Aminobutanoate [cytosol] + H+ [cytosol]

68. 4-aminobutyrate/glutamate antiport, periplasmatic
   4-Aminobutanoate [cytosol] + L-glutamate [periplasm] <-> 4-Aminobutanoate [periplasm] + L-glutamate [cytosol]

69. 4-Aminobenzoate diffusion extracellular to periplasm
   4-Aminobenzoate [extracellular space] <-> 4-Aminobenzoate [periplasm]

70. 4-aminobenzoic acid transport via proton symport, periplasmatic
   4-Aminobenzoate [periplasm] + H+ [periplasm] -> 4-Aminobenzoate [cytosol] + H+ [cytosol]

71. 4-Dehydroxytempol 1-O-Glucuronide diffusion extracellular to periplasm
   4-Dehydroxytempol 1-O-Glucuronide [extracellular space] <-> 4-Dehydroxytempol 1-O-Glucuronide [periplasm]

72. Glucuronate transport in via proton symport 4-Dehydroxytempol 1-O-Glucuronide, periplasmatic
   4-Dehydroxytempol 1-O-Glucuronide [periplasm] + H+ [periplasm] -> 4-Dehydroxytempol 1-O-Glucuronide [cytosol] + H+ [cytosol]

73. beta-glucuronidase reaction product export 4-Dehydroxytempol, periplasmatic
   4-Dehydroxytempol [cytosol] -> 4-Dehydroxytempol [periplasm]

74. 4-Dehydroxytempol diffusion extracellular to periplasm
   4-Dehydroxytempol [extracellular space] <-> 4-Dehydroxytempol [periplasm]

75. 4-OH-midazolam-glucuronide diffusion extracellular to periplasm
   4-OH-midazolam-glucuronide [extracellular space] <-> 4-OH-midazolam-glucuronide [periplasm]

76. Glucuronate transport in via proton symport 4-OH-midazolam-glucuronide, periplasmatic
   4-OH-midazolam-glucuronide [periplasm] + H+ [periplasm] -> 4-OH-midazolam-glucuronide [cytosol] + H+ [cytosol]

77. (4-hydroxyphenyl)acetaldehyde diffusion extracellular to periplasm
   (4-hydroxyphenyl)acetaldehyde [extracellular space] <-> (4-hydroxyphenyl)acetaldehyde [periplasm]

78. (4-hydroxyphenyl)acetaldehyde transport in via proton symport reversible, periplasmatic
   (4-hydroxyphenyl)acetaldehyde [periplasm] + H+ [periplasm] <-> (4-hydroxyphenyl)acetaldehyde [cytosol] + H+ [cytosol]

79. beta-glucuronidase reaction product export 4-OH-midazolam, periplasmatic
   4-OH-midazolam [cytosol] -> 4-OH-midazolam [periplasm]

80. 4-OH-midazolam diffusion extracellular to periplasm
   4-OH-midazolam [extracellular space] <-> 4-OH-midazolam [periplasm]

81. 4-Hydroxydiclofenac Glucuronide diffusion extracellular to periplasm
   4-Hydroxydiclofenac Glucuronide [extracellular space] <-> 4-Hydroxydiclofenac Glucuronide [periplasm]

82. Glucuronate transport in via proton symport 4-Hydroxydiclofenac Glucuronide, periplasmatic
   4-Hydroxydiclofenac Glucuronide [periplasm] + H+ [periplasm] -> 4-Hydroxydiclofenac Glucuronide [cytosol] + H+ [cytosol]

83. beta-glucuronidase reaction product export 4-Hydroxydiclofenac, periplasmatic
   4-Hydroxydiclofenac [cytosol] -> 4-Hydroxydiclofenac [periplasm]

84. 4-Hydroxydiclofenac diffusion extracellular to periplasm
   4-Hydroxydiclofenac [extracellular space] <-> 4-Hydroxydiclofenac [periplasm]

85. 4-Hydroxybenzyl Ketoprofen Glucuronide diffusion extracellular to periplasm
   4-Hydroxybenzyl Ketoprofen Glucuronide [extracellular space] <-> 4-Hydroxybenzyl Ketoprofen Glucuronide [periplasm]

86. Glucuronate transport in via proton symport 4-Hydroxybenzyl Ketoprofen Glucuronide, periplasmatic
   4-Hydroxybenzyl Ketoprofen Glucuronide [periplasm] + H+ [periplasm] -> 4-Hydroxybenzyl Ketoprofen Glucuronide [cytosol] + H+ [cytosol]

87. beta-glucuronidase reaction product export 4-Hydroxybenzyl Ketoprofen, periplasmatic
   4-Hydroxybenzyl Ketoprofen [cytosol] -> 4-Hydroxybenzyl Ketoprofen [periplasm]

88. 4-Hydroxybenzyl Ketoprofen diffusion extracellular to periplasm
   4-Hydroxybenzyl Ketoprofen [extracellular space] <-> 4-Hydroxybenzyl Ketoprofen [periplasm]

89. 4-Hydroxy Levamisole Glucuronide diffusion extracellular to periplasm
   4-Hydroxy Levamisole Glucuronide [extracellular space] <-> 4-Hydroxy Levamisole Glucuronide [periplasm]

90. Glucuronate transport in via proton symport 4-Hydroxy Levamisole Glucuronide, periplasmatic
   4-Hydroxy Levamisole Glucuronide [periplasm] + H+ [periplasm] -> 4-Hydroxy Levamisole Glucuronide [cytosol] + H+ [cytosol]

91. beta-glucuronidase reaction product export 4-Hydroxy Levamisole (M1), periplasmatic
   4-Hydroxy Levamisole (M1) [cytosol] -> 4-Hydroxy Levamisole (M1) [periplasm]

92. 4-Hydroxy Levamisole (M1) diffusion extracellular to periplasm
   4-Hydroxy Levamisole (M1) [extracellular space] <-> 4-Hydroxy Levamisole (M1) [periplasm]

93. 4-Hydroxymethamphetamine Glucuronide diffusion extracellular to periplasm
   4-Hydroxymethamphetamine Glucuronide [extracellular space] <-> 4-Hydroxymethamphetamine Glucuronide [periplasm]

94. Glucuronate transport in via proton symport 4-Hydroxymethamphetamine Glucuronide, periplasmatic
   4-Hydroxymethamphetamine Glucuronide [periplasm] + H+ [periplasm] -> 4-Hydroxymethamphetamine Glucuronide [cytosol] + H+ [cytosol]

95. beta-glucuronidase reaction product export 4-Hydroxymethamphetamine, periplasmatic
   4-Hydroxymethamphetamine [cytosol] -> 4-Hydroxymethamphetamine [periplasm]

96. 4-Hydroxymethamphetamine diffusion extracellular to periplasm
   4-Hydroxymethamphetamine [extracellular space] <-> 4-Hydroxymethamphetamine [periplasm]

97. 4-Hydroxypropranolol Glucuronide diffusion extracellular to periplasm
   4-Hydroxypropranolol Glucuronide [extracellular space] <-> 4-Hydroxypropranolol Glucuronide [periplasm]

98. Glucuronate transport in via proton symport 4-Hydroxypropranolol Glucuronide, periplasmatic
   4-Hydroxypropranolol Glucuronide [periplasm] + H+ [periplasm] -> 4-Hydroxypropranolol Glucuronide [cytosol] + H+ [cytosol]

99. beta-glucuronidase reaction product export 4-Hydroxypropanolol, periplasmatic
   4-Hydroxypropanolol [cytosol] -> 4-Hydroxypropanolol [periplasm]

100. 4-Hydroxypropanolol diffusion extracellular to periplasm
   4-Hydroxypropanolol [extracellular space] <-> 4-Hydroxypropanolol [periplasm]

101. 4-Hydroxy Triazolam Glucuronide diffusion extracellular to periplasm
   4-Hydroxy Triazolam Glucuronide [extracellular space] <-> 4-Hydroxy Triazolam Glucuronide [periplasm]

102. Glucuronate transport in via proton symport 4-Hydroxy Triazolam Glucuronide, periplasmatic
   4-Hydroxy Triazolam Glucuronide [periplasm] + H+ [periplasm] -> 4-Hydroxy Triazolam Glucuronide [cytosol] + H+ [cytosol]

103. beta-glucuronidase reaction product export 4-Hydroxytriazolam, periplasmatic
   4-Hydroxytriazolam [cytosol] -> 4-Hydroxytriazolam [periplasm]

104. 4-Hydroxytriazolam diffusion extracellular to periplasm
   4-Hydroxytriazolam [extracellular space] <-> 4-Hydroxytriazolam [periplasm]

105. 4-Hydroxyvoriconazole Glucuronide diffusion extracellular to periplasm
   4-Hydroxyvoriconazole Glucuronide [extracellular space] <-> 4-Hydroxyvoriconazole Glucuronide [periplasm]

106. Glucuronate transport in via proton symport 4-Hydroxyvoriconazole Glucuronide, periplasmatic
   4-Hydroxyvoriconazole Glucuronide [periplasm] + H+ [periplasm] -> 4-Hydroxyvoriconazole Glucuronide [cytosol] + H+ [cytosol]

107. beta-glucuronidase reaction product export 4-Hydroxyvoriconazole, periplasmatic
   4-Hydroxyvoriconazole [cytosol] -> 4-Hydroxyvoriconazole [periplasm]

108. 4-Hydroxyvoriconazole diffusion extracellular to periplasm
   4-Hydroxyvoriconazole [extracellular space] <-> 4-Hydroxyvoriconazole [periplasm]

109. 5-aminosalicylic acid (Mesalamine) diffusion extracellular to periplasm
   5-Aminosalicylic Acid (Mesalamine) [extracellular space] <-> 5-Aminosalicylic Acid (Mesalamine) [periplasm]

110. 5-aminosalicylic acid permease, periplasmatic
   5-Aminosalicylic Acid (Mesalamine) [periplasm] <-> 5-Aminosalicylic Acid (Mesalamine) [cytosol]

111. 5-Fluorouracil diffusion extracellular to periplasm
   5-Fluorouracil [extracellular space] <-> 5-Fluorouracil [periplasm]

112. 5-Fluorouracil transport via Faciliated Diffusion, periplasmatic
   5-Fluorouracil [periplasm] <-> 5-Fluorouracil [cytosol]

113. 5-Methyltetrahydrofolate diffusion extracellular to periplasm
   5-Methyltetrahydrofolate [extracellular space] <-> 5-Methyltetrahydrofolate [periplasm]

114. 5-hydroxy-fluvastatin-glucuronide diffusion extracellular to periplasm
   5-hydroxy-fluvastatin-glucuronide [extracellular space] <-> 5-hydroxy-fluvastatin-glucuronide [periplasm]

115. Glucuronate transport in via proton symport 5-hydroxy-fluvastatin-glucuronide, periplasmatic
   5-hydroxy-fluvastatin-glucuronide [periplasm] + H+ [periplasm] -> 5-hydroxy-fluvastatin-glucuronide [cytosol] + H+ [cytosol]

116. beta-glucuronidase reaction product export 5-hydroxy-fluvastatin, periplasmatic
   5-hydroxy-fluvastatin [cytosol] -> 5-hydroxy-fluvastatin [periplasm]

117. 5-hydroxy-fluvastatin diffusion extracellular to periplasm
   5-hydroxy-fluvastatin [extracellular space] <-> 5-hydroxy-fluvastatin [periplasm]

118. 5-Hydroxy-Sulfapyridine-O-Glucuronide diffusion extracellular to periplasm
   5-Hydroxy-Sulfapyridine-O-Glucuronide [extracellular space] <-> 5-Hydroxy-Sulfapyridine-O-Glucuronide [periplasm]

119. Glucuronate transport in via proton symport 5-Hydroxy-Sulfapyridine-O-Glucuronide, periplasmatic
   5-Hydroxy-Sulfapyridine-O-Glucuronide [periplasm] + H+ [periplasm] -> 5-Hydroxy-Sulfapyridine-O-Glucuronide [cytosol] + H+ [cytosol]

120. beta-glucuronidase reaction product export 5-Hydroxy-Sulfapyridine, periplasmatic
   5-Hydroxy-Sulfapyridine [cytosol] -> 5-Hydroxy-Sulfapyridine [periplasm]

121. 5-Hydroxy-Sulfapyridine diffusion extracellular to periplasm
   5-Hydroxy-Sulfapyridine [extracellular space] <-> 5-Hydroxy-Sulfapyridine [periplasm]

122. 6-beta-OH-gliclazide-glucuronide diffusion extracellular to periplasm
   6-beta-OH-gliclazide-glucuronide [extracellular space] <-> 6-beta-OH-gliclazide-glucuronide [periplasm]

123. Glucuronate transport in via proton symport 6-beta-OH-gliclazide-glucuronide, periplasmatic
   6-beta-OH-gliclazide-glucuronide [periplasm] + H+ [periplasm] -> 6-beta-OH-gliclazide-glucuronide [cytosol] + H+ [cytosol]

124. beta-glucuronidase reaction product export 6-beta-OH-gliclazide, periplasmatic
   6-beta-OH-gliclazide [cytosol] -> 6-beta-OH-gliclazide [periplasm]

125. 6-beta-OH-gliclazide diffusion extracellular to periplasm
   6-beta-OH-gliclazide [extracellular space] <-> 6-beta-OH-gliclazide [periplasm]

126. 6-hydroxy-fluvastatin-glucuronide diffusion extracellular to periplasm
   6-hydroxy-fluvastatin-glucuronide [extracellular space] <-> 6-hydroxy-fluvastatin-glucuronide [periplasm]

127. Glucuronate transport in via proton symport 6-hydroxy-fluvastatin-glucuronide, periplasmatic
   6-hydroxy-fluvastatin-glucuronide [periplasm] + H+ [periplasm] -> 6-hydroxy-fluvastatin-glucuronide [cytosol] + H+ [cytosol]

128. beta-glucuronidase reaction product export 6-hydroxy-fluvastatin, periplasmatic
   6-hydroxy-fluvastatin [cytosol] -> 6-hydroxy-fluvastatin [periplasm]

129. 6-hydroxy-fluvastatin diffusion extracellular to periplasm
   6-hydroxy-fluvastatin [extracellular space] <-> 6-hydroxy-fluvastatin [periplasm]

130. 7-Aminoclonazepam diffusion extracellular to periplasm
   7-Aminoclonazepam [extracellular space] <-> 7-Aminoclonazepam [periplasm]

131. 7-beta-OH-gliclazide-glucuronide diffusion extracellular to periplasm
   7-beta-OH-gliclazide-glucuronide [extracellular space] <-> 7-beta-OH-gliclazide-glucuronide [periplasm]

132. Glucuronate transport in via proton symport (in),7-beta-OH-gliclazide-glucuronide, periplasmatic
   7-beta-OH-gliclazide-glucuronide [periplasm] + H+ [periplasm] -> 7-beta-OH-gliclazide-glucuronide [cytosol] + H+ [cytosol]

133. beta-glucuronidase reaction product export,7-beta-OH-gliclazide, periplasmatic
   7-beta-OH-gliclazide [cytosol] -> 7-beta-OH-gliclazide [periplasm]

134. 7-beta-OH-gliclazide diffusion extracellular to periplasm
   7-beta-OH-gliclazide [extracellular space] <-> 7-beta-OH-gliclazide [periplasm]

135. 7-Dehydrochenodeoxycholate diffusion extracellular to periplasm
   7-Dehydrochenodeoxycholate [extracellular space] <-> 7-Dehydrochenodeoxycholate [periplasm]

136. 3alpha,12alpha-Dihydroxy-7-oxo-5beta-cholanate diffusion extracellular to periplasm
   3alpha,12alpha-Dihydroxy-7-oxo-5beta-cholanate [extracellular space] <-> 3alpha,12alpha-Dihydroxy-7-oxo-5beta-cholanate [periplasm]

137. Bile acid transport, 7-Dehydrocholate, periplasmatic
   3alpha,12alpha-Dihydroxy-7-oxo-5beta-cholanate [periplasm] + H+ [periplasm] <-> 3alpha,12alpha-Dihydroxy-7-oxo-5beta-cholanate [cytosol] + H+ [cytosol]

138. 7-hydroxy-Efavirenz Glucuronide diffusion extracellular to periplasm
   7-hydroxy-Efavirenz Glucuronide [extracellular space] <-> 7-hydroxy-Efavirenz Glucuronide [periplasm]

139. Glucuronate transport in via proton symport 7-hydroxy-Efavirenz Glucuronide, periplasmatic
   7-hydroxy-Efavirenz Glucuronide [periplasm] + H+ [periplasm] -> 7-hydroxy-Efavirenz Glucuronide [cytosol] + H+ [cytosol]

140. beta-glucuronidase reaction product export 7-hydroxy-Efavirenz, periplasmatic
   7-hydroxy-Efavirenz [cytosol] -> 7-hydroxy-Efavirenz [periplasm]

141. 7-hydroxy-Efavirenz diffusion extracellular to periplasm
   7-hydroxy-Efavirenz [extracellular space] <-> 7-hydroxy-Efavirenz [periplasm]

142. 8,14-Dihydroxyefavirenz Glucuronide diffusion extracellular to periplasm
   8,14-Dihydroxyefavirenz Glucuronide [extracellular space] <-> 8,14-Dihydroxyefavirenz Glucuronide [periplasm]

143. Glucuronate transport in via proton symport 8 14-Dihydroxyefavirenz Glucuronide, periplasmatic
   8,14-Dihydroxyefavirenz Glucuronide [periplasm] + H+ [periplasm] -> 8,14-Dihydroxyefavirenz Glucuronide [cytosol] + H+ [cytosol]

144. beta-glucuronidase reaction product export 8 14-Dihydroxyefavirenz, periplasmatic
   8,14-Dihydroxyefavirenz [cytosol] -> 8,14-Dihydroxyefavirenz [periplasm]

145. 8,14-Dihydroxyefavirenz diffusion extracellular to periplasm
   8,14-Dihydroxyefavirenz [extracellular space] <-> 8,14-Dihydroxyefavirenz [periplasm]

146. 8-hydroxy-Efavirenz Glucuronide diffusion extracellular to periplasm
   8-hydroxy-Efavirenz Glucuronide [extracellular space] <-> 8-hydroxy-Efavirenz Glucuronide [periplasm]

147. Glucuronate transport in via proton symport 8-hydroxy-Efavirenz Glucuronide, periplasmatic
   8-hydroxy-Efavirenz Glucuronide [periplasm] + H+ [periplasm] -> 8-hydroxy-Efavirenz Glucuronide [cytosol] + H+ [cytosol]

148. beta-glucuronidase reaction product export 8-hydroxy-Efavirenz, periplasmatic
   8-hydroxy-Efavirenz [cytosol] -> 8-hydroxy-Efavirenz [periplasm]

149. 8-hydroxy-Efavirenz diffusion extracellular to periplasm
   8-hydroxy-Efavirenz [extracellular space] <-> 8-hydroxy-Efavirenz [periplasm]

150. N-Acetyl-5-Aminosalicylic Acid permease, periplasmatic
   N-Acetyl-5-Aminosalicylic Acid [cytosol] <-> N-Acetyl-5-Aminosalicylic Acid [periplasm]

151. N-Acetyl-5-Aminosalicylic Acid diffusion extracellular to periplasm
   N-Acetyl-5-Aminosalicylic Acid [extracellular space] <-> N-Acetyl-5-Aminosalicylic Acid [periplasm]

152. acetaldehyde diffusion extracellular to periplasm
   Acetaldehyde [extracellular space] <-> Acetaldehyde [periplasm]

153. Acetaldehyde Reversible Transport, periplasmatic
   Acetaldehyde [periplasm] <-> Acetaldehyde [cytosol]

154. N-acetyl-D-glucosamine diffusion extracellular to periplasm
   N-acetyl-D-glucosamine [extracellular space] <-> N-acetyl-D-glucosamine [periplasm]

155. N-Acetyl-D-glucosamine transport via PEP:Pyr PTS, periplasmatic
   N-acetyl-D-glucosamine [periplasm] + Phosphoenolpyruvate [cytosol] -> N-acetyl-D-glucosamine 6-phosphate(2-) [cytosol] + Pyruvate [cytosol]

156. N-Acetylisoniazid permease, periplasmatic
   N-Acetylisoniazid [cytosol] <-> N-Acetylisoniazid [periplasm]

157. N-Acetylisoniazid diffusion extracellular to periplasm
   N-Acetylisoniazid [extracellular space] <-> N-Acetylisoniazid [periplasm]

158. Acetaminophen glucuronide diffusion extracellular to periplasm
   Acetaminophen glucuronide [extracellular space] <-> Acetaminophen glucuronide [periplasm]

159. Glucuronate transport in via proton symport Acetaminophen glucuronide, periplasmatic
   Acetaminophen glucuronide [periplasm] + H+ [periplasm] -> Acetaminophen glucuronide [cytosol] + H+ [cytosol]

160. Acetaminophen Glucuronide diffusion extracellular to periplasm
   Acetaminophen Glucuronide [extracellular space] <-> Acetaminophen Glucuronide [periplasm]

161. Glucuronate transport in via proton symport Acetaminophen Glucuronide, periplasmatic
   Acetaminophen Glucuronide [periplasm] + H+ [periplasm] -> Acetaminophen Glucuronide [cytosol] + H+ [cytosol]

162. beta-glucuronidase reaction product export Acetaminophen, periplasmatic
   acetaminophen/ paracetamol [cytosol] -> acetaminophen/ paracetamol [periplasm]

163. acetaminophen/ paracetamol diffusion extracellular to periplasm
   acetaminophen/ paracetamol [extracellular space] <-> acetaminophen/ paracetamol [periplasm]

164. Acetyl 4-Aminobenzoylglycine Glucuronide diffusion extracellular to periplasm
   Acetyl 4-Aminobenzoylglycine Glucuronide [extracellular space] <-> Acetyl 4-Aminobenzoylglycine Glucuronide [periplasm]

165. Glucuronate transport in via proton symport Acetyl 4-Aminobenzoylglycine Glucuronide, periplasmatic
   Acetyl 4-Aminobenzoylglycine Glucuronide [periplasm] + H+ [periplasm] -> Acetyl 4-Aminobenzoylglycine Glucuronide [cytosol] + H+ [cytosol]

166. beta-glucuronidase reaction product export Acetyl 4-Aminobenzoylglycine, periplasmatic
   Acetyl 4-Aminobenzoylglycine [cytosol] -> Acetyl 4-Aminobenzoylglycine [periplasm]

167. Acetyl 4-Aminobenzoylglycine diffusion extracellular to periplasm
   Acetyl 4-Aminobenzoylglycine [extracellular space] <-> Acetyl 4-Aminobenzoylglycine [periplasm]

168. acetate diffusion extracellular to periplasm
   Acetate [extracellular space] <-> Acetate [periplasm]

169. acetate transporter, periplasmatic
   Acetate [periplasm] <-> Acetate [cytosol]

170. Adenosine diffusion extracellular to periplasm
   Adenosine [extracellular space] <-> Adenosine [periplasm]

171. Adenosine Transport Cnt3, periplasmatic
   Adenosine [periplasm] + H+ [periplasm] <-> Adenosine [cytosol] + H+ [cytosol]

172. Adenosylcobalamin diffusion extracellular to periplasm
   Adenosylcobalamin [extracellular space] <-> Adenosylcobalamin [periplasm]

173. Adenosylcobalamin transport via ABC system, periplasmatic
   Adenosylcobalamin [periplasm] + ATP [cytosol] + H2O [cytosol] -> Adenosylcobalamin [cytosol] + ADP [cytosol] + H+ [cytosol] + phosphate [cytosol]

174. Release of B12 by SIMPle Diffusion, periplasmatic
   Adenosylcobalamin [cytosol] -> Adenosylcobalamin [periplasm]

175. 2-Oxoglutarate diffusion extracellular to periplasm
   2-Oxoglutarate [extracellular space] <-> 2-Oxoglutarate [periplasm]

176. 2-oxoglutarate reversible transport via symport, periplasmatic
   2-Oxoglutarate [periplasm] + H+ [periplasm] <-> 2-Oxoglutarate [cytosol] + H+ [cytosol]

177. L-alanyl-L-aspartate diffusion extracellular to periplasm
   L-alanyl-L-aspartate [extracellular space] <-> L-alanyl-L-aspartate [periplasm]

178. L-alanyl-L-aspartate transport via ABC system, periplasmatic
   L-alanyl-L-aspartate [periplasm] + ATP [cytosol] + H2O [cytosol] -> ADP [cytosol] + L-alanyl-L-aspartate [cytosol] + H+ [cytosol] + phosphate [cytosol]

179. L-alanyl-L-glutamine diffusion extracellular to periplasm
   L-alanyl-L-glutamine [extracellular space] <-> L-alanyl-L-glutamine [periplasm]

180. L-alanyl-L-glutamine transport via ABC system, periplasmatic
   L-alanyl-L-glutamine [periplasm] + ATP [cytosol] + H2O [cytosol] -> ADP [cytosol] + L-alanyl-L-glutamine [cytosol] + H+ [cytosol] + phosphate [cytosol]

181. L-alanyl-L-glutamate diffusion extracellular to periplasm
   L-alanyl-L-glutamate [extracellular space] <-> L-alanyl-L-glutamate [periplasm]

182. L-alanyl-L-glutamate transport via ABC system, periplasmatic
   L-alanyl-L-glutamate [periplasm] + ATP [cytosol] + H2O [cytosol] -> ADP [cytosol] + L-alanyl-L-glutamate [cytosol] + H+ [cytosol] + phosphate [cytosol]

183. L-alanylglycine diffusion extracellular to periplasm
   L-alanylglycine [extracellular space] <-> L-alanylglycine [periplasm]

184. L-alanylglycine transport via ABC system, periplasmatic
   L-alanylglycine [periplasm] + ATP [cytosol] + H2O [cytosol] -> ADP [cytosol] + L-alanylglycine [cytosol] + H+ [cytosol] + phosphate [cytosol]

185. L-alanyl-L-histidine diffusion extracellular to periplasm
   L-alanyl-L-histidine [extracellular space] <-> L-alanyl-L-histidine [periplasm]

186. L-alanyl-L-histidine transport via ABC system, periplasmatic
   L-alanyl-L-histidine [periplasm] + ATP [cytosol] + H2O [cytosol] -> ADP [cytosol] + L-alanyl-L-histidine [cytosol] + H+ [cytosol] + phosphate [cytosol]

187. L-alanyl-L-leucine diffusion extracellular to periplasm
   L-alanyl-L-leucine [extracellular space] <-> L-alanyl-L-leucine [periplasm]

188. L-alanyl-L-leucine transport via ABC system, periplasmatic
   L-alanyl-L-leucine [periplasm] + ATP [cytosol] + H2O [cytosol] -> ADP [cytosol] + L-alanyl-L-leucine [cytosol] + H+ [cytosol] + phosphate [cytosol]

189. L-alanyl-L-threonine diffusion extracellular to periplasm
   L-alanyl-L-threonine [extracellular space] <-> L-alanyl-L-threonine [periplasm]

190. L-alanyl-L-threonine transport via ABC system, periplasmatic
   L-alanyl-L-threonine [periplasm] + ATP [cytosol] + H2O [cytosol] -> ADP [cytosol] + L-alanyl-L-threonine [cytosol] + H+ [cytosol] + phosphate [cytosol]

191. D-alanine diffusion extracellular to periplasm
   D-alanine [extracellular space] <-> D-alanine [periplasm]

192. D-Alanine Transport via Proton Symport, periplasmatic
   D-alanine [periplasm] + H+ [periplasm] <-> D-alanine [cytosol] + H+ [cytosol]

193. L-alanine diffusion extracellular to periplasm
   L-alanine [extracellular space] <-> L-alanine [periplasm]

194. Transport of Alanine via Pat4, periplasmatic
   L-alanine [periplasm] <-> L-alanine [cytosol]

195. L-alanine transport in via proton symport, periplasmatic
   L-alanine [periplasm] + H+ [periplasm] -> L-alanine [cytosol] + H+ [cytosol]

196. Allantoin diffusion extracellular to periplasm
   Allantoin [extracellular space] <-> Allantoin [periplasm]

197. Allatoin transport in via proton symport, periplasmatic
   Allantoin [periplasm] + H+ [periplasm] <-> Allantoin [cytosol] + H+ [cytosol]

198. 4-Hydroxyalprazolam Glucuronide diffusion extracellular to periplasm
   4-Hydroxyalprazolam Glucuronide [extracellular space] <-> 4-Hydroxyalprazolam Glucuronide [periplasm]

199. Glucuronate transport in via proton symport 4-Hydroxyalprazolam Glucuronide, periplasmatic
   4-Hydroxyalprazolam Glucuronide [periplasm] + H+ [periplasm] -> 4-Hydroxyalprazolam Glucuronide [cytosol] + H+ [cytosol]

200. beta-glucuronidase reaction product export 4-Hydroxyalprazolam, periplasmatic
   4-Hydroxyalprazolam [cytosol] -> 4-Hydroxyalprazolam [periplasm]

201. 4-Hydroxyalprazolam diffusion extracellular to periplasm
   4-Hydroxyalprazolam [extracellular space] <-> 4-Hydroxyalprazolam [periplasm]

202. Alpha-Hydroxyalprazolam Glucuronide diffusion extracellular to periplasm
   Alpha-Hydroxyalprazolam Glucuronide [extracellular space] <-> Alpha-Hydroxyalprazolam Glucuronide [periplasm]

203. Glucuronate transport in via proton symport Alpha-Hydroxyalprazolam Glucuronide, periplasmatic
   Alpha-Hydroxyalprazolam Glucuronide [periplasm] + H+ [periplasm] -> Alpha-Hydroxyalprazolam Glucuronide [cytosol] + H+ [cytosol]

204. beta-glucuronidase reaction product export Alpha-Hydroxyalprazolam, periplasmatic
   Alpha-Hydroxyalprazolam [cytosol] -> Alpha-Hydroxyalprazolam [periplasm]

205. Alpha-Hydroxyalprazolam diffusion extracellular to periplasm
   Alpha-Hydroxyalprazolam [extracellular space] <-> Alpha-Hydroxyalprazolam [periplasm]

206. Desmethylalfentanil Glucuronide (AM14 Glucuronide) diffusion extracellular to periplasm
   Desmethylalfentanil Glucuronide (AM14 Glucuronide) [extracellular space] <-> Desmethylalfentanil Glucuronide (AM14 Glucuronide) [periplasm]

207. Glucuronate transport in via proton symport Desmethylalfentanil Glucuronide (AM14 Glucuronide), periplasmatic
   Desmethylalfentanil Glucuronide (AM14 Glucuronide) [periplasm] + H+ [periplasm] -> Desmethylalfentanil Glucuronide (AM14 Glucuronide) [cytosol] + H+ [cytosol]

208. beta-glucuronidase reaction product export Desmethylalfentanil (AM14), periplasmatic
   Desmethylalfentanil (AM14) [cytosol] -> Desmethylalfentanil (AM14) [periplasm]

209. Desmethylalfentanil (AM14) diffusion extracellular to periplasm
   Desmethylalfentanil (AM14) [extracellular space] <-> Desmethylalfentanil (AM14) [periplasm]

210. beta-glucuronidase reaction product export AM1c (cyclosporine), periplasmatic
   AM1c (cyclosporine) [cytosol] -> AM1c (cyclosporine) [periplasm]

211. AM1c (cyclosporine) diffusion extracellular to periplasm
   AM1c (cyclosporine) [extracellular space] <-> AM1c (cyclosporine) [periplasm]

212. AM1c-glucuronide (cyclosporine) diffusion extracellular to periplasm
   AM1c-glucuronide (cyclosporine) [extracellular space] <-> AM1c-glucuronide (cyclosporine) [periplasm]

213. Glucuronate transport in via proton symport AM1c-glucuronide (cyclosporine), periplasmatic
   AM1c-glucuronide (cyclosporine) [periplasm] + H+ [periplasm] -> AM1c-glucuronide (cyclosporine) [cytosol] + H+ [cytosol]

214. N-(4-Hydroxyphenyl)Propanamide Glucuronide (AM5 Glucuronide) diffusion extracellular to periplasm
   N-(4-Hydroxyphenyl)Propanamide Glucuronide (AM5 Glucuronide) [extracellular space] <-> N-(4-Hydroxyphenyl)Propanamide Glucuronide (AM5 Glucuronide) [periplasm]